One subsystem of 65058.66 (emmamglass/PATHGENN), a genome-scale metabolic model of Corynebacterium ulcerans: 15 reactions and 11 genes.
The model file names no subsystems; reactions are grouped by the subsystem or pathway that their identifiers have in BiGG, VMH, KEGG or MetaCyc, so a group may be only a fragment of its pathway.
The model names genes by KEGG entries, such as cun:Cul210932_1483. These are probably homologs, not this organism's own genes.

1. 1-Deoxy-D-xylulose-5-phosphate isomeroreductase, EC 1.1.1.267
   2-C-methyl-D-erythritol4-phosphate + NADP ⇌ 1-deoxy-D-xylulose5-phosphate + NADPH + H+  (cytosol)
   Genes: cun:Cul210932_1483

2. CTP: 2-C-Methyl-D-erythritol 4-phosphate cytidylyltransferase, EC 2.7.7.60
   2-C-methyl-D-erythritol4-phosphate + CTP → 4--cytidine5-diphospho-2-C-methyl-D-erythritol + PPi  (cytosol)

3. Cdp-Me Kinase, EC 2.7.1.148
   4--cytidine5-diphospho-2-C-methyl-D-erythritol + ATP ⇌ 2-phospho-4--cytidine5-diphospho-2-C-methyl-D-erythritol + ADP + H+  (cytosol)
   Genes: cun:Cul210932_0762

4. 2-Phospho-4-(Cytidine 5'-Diphospho)-2-C-Methyl-D-Erythritol Cmp-Lyase (Cyclizing), EC 4.6.1.12
   2-phospho-4--cytidine5-diphospho-2-C-methyl-D-erythritol → 2-C-methyl-D-erythritol2-4-cyclodiphosphate + CMP  (cytosol)

5. 2-C-methyl-D-erythritol 2,4-cyclodiphosphate synthase, EC 4.6.1.12
   2-C-methyl-D-erythritol2-4-cyclodiphosphate + CMP → 2-phospho-4--cytidine5-diphospho-2-C-methyl-D-erythritol  (cytosol)
   Genes: cul:CULC22_01987

6. (E)-4-hydroxy-3-methylbut-2-en-1-yl-diphosphate:oxidized ferredoxin, EC 1.17.7.1
   2 H+ + 2-C-methyl-D-erythritol2-4-cyclodiphosphate + 2 Reducedferredoxin ⇌ H2O + 1-Hydroxy-2-methyl-2-butenyl 4-diphosphate + 2 Oxidizedferredoxin  (cytosol)
   Genes: cul:CULC22_01410

7. (E)-4-hydroxy-3-methylbut-2-en-1-yl diphosphate reductase, EC 1.17.1.2
   1-Hydroxy-2-methyl-2-butenyl 4-diphosphate + NADH + H+ → H2O + NAD + DMAPP  (cytosol)
   Genes: mtho:MOTHE_c13140 or cuc:CULC809_00786

8. Isopentenylpyrophosphate Isomerase, EC 5.3.3.2
   Isopentenyldiphosphate ⇌ DMAPP  (cytosol)
   Genes: cun:Cul210932_1716

9. (2E,6E)-farnesyl diphosphate synthetase, EC 2.5.1.1
   Isopentenyldiphosphate + DMAPP → PPi + H+ + Geranyldiphosphate  (cytosol)
   Genes: cue:CULC0102_1644

10. Z-farnesyl diphosphate synthase, EC 2.5.1.68
   Geranyldiphosphate + Isopentenyldiphosphate → (2Z,6E)-Farnesyl diphosphate + PPi + H+  (cytosol)
   Genes: cul:CULC22_00784

11. (2E,6E)-farnesyl diphosphate synthase, EC 2.5.1.10
   Isopentenyldiphosphate + Geranyldiphosphate → PPi + H+ + Farnesyldiphosphate  (cytosol)
   Genes: cue:CULC0102_1644

12. Heppp Synthase, EC 2.5.1.30
   4 Isopentenyldiphosphate + Farnesyldiphosphate → all-trans-Heptaprenyl diphosphate + 4 PPi + 4 H+  (cytosol)
   Genes: cul:CULC22_00353

13. Trans,Trans-Farnesyl-Diphosphate:Isopentenyl-Diphosphate Farnesyltranstransferase, EC 2.5.1.29
   Isopentenyldiphosphate + Farnesyldiphosphate → PPi + H+ + Geranylgeranyl diphosphate  (cytosol)
   Genes: cue:CULC0102_1644

14. (E)-4-hydroxy-3-methylbut-2-en-1-yl diphosphate reductase, EC 1.17.1.2
   NADPH + H+ + 1-Hydroxy-2-methyl-2-butenyl 4-diphosphate → H2O + NADP + Isopentenyldiphosphate  (cytosol)
   Genes: mtho:MOTHE_c13140 or cuc:CULC809_00786

15. Di-Trans,Poly-Cis-Decaprenyl-Diphosphate:Isopentenyl-Diphosphate, EC 2.5.1.31
   trans,trans,cis-Geranylgeranyl diphosphate + 7 Isopentenyldiphosphate → 7 PPi + 7 H+ + Bactoprenyl diphosphate  (cytosol)
   Genes: cul:CULC22_01621

Genes: cun:Cul210932_1483, cul:CULC22_00353, cul:CULC22_01621, cul:CULC22_00784, cun:Cul210932_1716, cue:CULC0102_1644, cun:Cul210932_0762, mtho:MOTHE_c13140, cuc:CULC809_00786, cul:CULC22_01987, cul:CULC22_01410

Subsystem: Terpenoid backbone biosynthesis